recon3d_qflux (kemplab/FBA-pipeline): Cytochrome metabolism
Organism: Homo sapiens
15 reactions and 16 genes.

1. 4-Nitrophenol Sulfotransferase, EC 2.8.2.1
   3'-Phosphoadenylyl Sulfate + 4-Nitrophenolate -> Proton + Adenosine 3,5-Bismonophosphate + 4-Nitrophenyl Sulfate  (cytosol)
   Genes: (SULT1A2) or (SULT1A1) or (SULT1A3)
   Note: RS/TV (6/14/05)

2. Fatty Acid Omega-Hydroxylase, EC 6.2.1.3
   Oxygen + Proton + Nicotinamide Adenine Dinucleotide Phosphate - Reduced + Dodecanoic Acid -> Water + Nicotinamide Adenine Dinucleotide Phosphate + Omega Hydroxy Dodecanoate (N-C12:0)  (cytosol)
   Genes: CYP4A11
   Note: fatty acid hydroxylation NJ

3. Fatty Acid Omega-Hydroxylase, EC 6.2.1.2
   Oxygen + Proton + Nicotinamide Adenine Dinucleotide Phosphate - Reduced + Tetradecanoic Acid -> Water + Nicotinamide Adenine Dinucleotide Phosphate + Omega Hydroxy Tetradecanoate (N-C14:0)  (cytosol)
   Genes: CYP4A11
   Note: fatty acid omega hydroxylation NJ

4. Fatty Acid Omega-Hydroxylase, EC 6.2.1.2
   Oxygen + Nicotinamide Adenine Dinucleotide Phosphate - Reduced + Hexadecanoate (N-C16:0) -> Water + Nicotinamide Adenine Dinucleotide Phosphate + Omega Hydroxy Hexadecanoate (N-C16:0)  (cytosol)
   Genes: CYP4A11
   Note: fatty acid omega hydroxylation NJ

5. Cytochrome P450 2A6, EC 1.14.14.1
   Oxygen + Proton + Nicotinamide Adenine Dinucleotide Phosphate - Reduced + Coumarin -> Water + Nicotinamide Adenine Dinucleotide Phosphate + Umbelliferone  (cytosol)
   Genes: (CYP2A6) or (CYP2A13)
   Note: coumarin: 7 hydroxylation assumed to take place on outer membrane - xenobiotic metabolism NJ

6. Cytochrome P450 2C18, EC 1.14.14.1
   0.5 Oxygen + Proton + Nicotinamide Adenine Dinucleotide Phosphate - Reduced + Antipyrine -> Nicotinamide Adenine Dinucleotide Phosphate + Demethylated Antipyrine + Methanol  (cytosol)
   Genes: CYP2C18
   Note: antipyrine N-demethylation assumed to take place on outer membrane stoichiometry inferred (methanol production vs methane production?) NJ

7. Cytochrome P450 2C19, EC 1.14.14.1
   Oxygen + Proton + Nicotinamide Adenine Dinucleotide Phosphate - Reduced + Omeprazole -> Water + Nicotinamide Adenine Dinucleotide Phosphate + 5-Hydroxy Omeprazole  (cytosol)
   Genes: CYP2C19
   Note: omeprazole 5 methyl hydroxylation assumed to take place on outer membrane - since a xenobiotic NJ

8. Cytochrome P450 2C8, EC 1.14.14.1
   Oxygen + Proton + Nicotinamide Adenine Dinucleotide Phosphate - Reduced + Paclitaxel -> Water + Nicotinamide Adenine Dinucleotide Phosphate + 6 Alpha Hydroxy Taxol/ 6 Alpha Hydroxy Paclitaxel  (cytosol)
   Genes: CYP2C8
   Note: paclitaxol 6 alpha hydroxylation assumed to take place on outer membrane - xenobiotic metabolism NJ

9. Cytochrome P450 2C9, EC 1.14.14.1
   Oxygen + Proton + Nicotinamide Adenine Dinucleotide Phosphate - Reduced + Tolbutamide -> Water + Nicotinamide Adenine Dinucleotide Phosphate + 4-Hydroxy Tolbutamide  (cytosol)
   Genes: CYP2C9
   Note: tolbutamide 4 methyl hydroxylation assumed to take place on outer membrane - xenobiotic metabolism NJ

10. Cytochrome P450 2D6, EC 1.14.13.15
   Oxygen + Proton + Nicotinamide Adenine Dinucleotide Phosphate - Reduced + Debrisoquine -> Water + Nicotinamide Adenine Dinucleotide Phosphate + 4-Hydroxy Debrisoquine  (cytosol)
   Genes: CYP2D6
   Note: debrisoquine 4-hydroxylation assumed to take place on outer membrane NJ

11. Cytochrome P450 2E1, EC 1.14.13.15
   Oxygen + Proton + Nicotinamide Adenine Dinucleotide Phosphate - Reduced + 4-Nitrophenolate -> Water + 2-Hydroxy-4-Nitrophenolate + Nicotinamide Adenine Dinucleotide Phosphate  (cytosol)
   Genes: CYP2E1
   Note: _4 nitrophenol 2-hydroxylation assumed to take place on outer membrane (xenobiotic metabolism) NJ

12. Cytochrome P450 2F1, EC 1.14.13.15
   Oxygen + Proton + Nicotinamide Adenine Dinucleotide Phosphate - Reduced + Naphthalene -> Water + Nicotinamide Adenine Dinucleotide Phosphate + Naphthalene Epoxide  (cytosol)
   Genes: CYP2F1
   Note: naphthalene epoxidation assumed to take place on outer membrane NJ

13. Cytochrome P450 3A4, EC 1.14.13.15
   Oxygen + Proton + Nicotinamide Adenine Dinucleotide Phosphate - Reduced + Nifedipine -> Water + Nicotinamide Adenine Dinucleotide Phosphate + Hydroxy Nifedipine  (cytosol)
   Genes: CYP3A4
   Note: N-oxidation of nifedipine assumed to take place on outer membrane NJ

14. Cytochrome P450 3A5, EC 1.14.14.1
   Oxygen + Proton + Nicotinamide Adenine Dinucleotide Phosphate - Reduced + Aflatoxin B1 -> Water + Nicotinamide Adenine Dinucleotide Phosphate + Aflatoxin B1 Exo-8,9-Epoxide  (cytosol)
   Genes: CYP3A5
   Note: _8,9 epoxidation of aflatoxin assumed to take place on outer membrane NJ

15. Cytochrome P450 4F12/4F2, EC 1.14.14.1
   Oxygen + Proton + Nicotinamide Adenine Dinucleotide Phosphate - Reduced + Ebastine -> Water + Nicotinamide Adenine Dinucleotide Phosphate + Hydroxylated Ebastine  (endoplasmic reticulum)
   Genes: CYP4F12
   Note: omega hydroxylation of ebastine NJ